# Cationic antimicrobial peptide (CAMP) resistance - Planococcus sp. MB-3u-03
KEGG pathway plx01503
Organism: Planococcus sp. MB-3u-03 (Prokaryotes > Bacteria > Bacilli > Planococcus)
The steps and any description are KEGG's general ones. This genome's genes are matched to them by orthology.
Class: Human Diseases > Drug resistance: antimicrobial

## Genes
CW734_08665: N-acetylmuramoyl-L-alanine amidase [K01448; EC 3.5.1.28]
CW734_06895: N-acetylmuramoyl-L-alanine amidase [K01448; EC 3.5.1.28]
CW734_16320: cell wall hydrolase [K01448; EC 3.5.1.28]
CW734_14030: hypothetical protein [K01448; EC 3.5.1.28]
CW734_13980: serine protease [K04771; EC 3.4.21.107]
CW734_13025: protease Do [K04771; EC 3.4.21.107]
